Glyoxylate and dicarboxylate metabolism in Helicobacter pylori 26695
Subsystem of Helicobacter_pylori_26695_SEED_model (yw595/SEED), a genome-scale metabolic model of Helicobacter pylori 26695. It holds 5 reactions and 4 genes.
The model file names no subsystems; reactions are grouped by the subsystem or pathway that their identifiers have in BiGG, VMH, KEGG or MetaCyc, so a group may be only a fragment of its pathway.

1. 10-Formyltetrahydrofolate amidohydrolase (rxn00691), EC 3.5.1.10
   H2O + 10-Formyltetrahydrofolate -> Formate + H+ + Tetrahydrofolate  (cytosol)
   Genes: peg.1421

2. glycolaldehyde:NAD+ oxidoreductase (rxn00979), EC 1.2.1.21
   H2O + NAD + Glycolaldehyde <-> NADH + 2 H+ + Glycolate  (cytosol)
   Genes: unknown gene

3. (S)-2-Hydroxy-acid:oxygen 2-oxidoreductase (rxn00333), EC 1.1.3.15
   O2 + Glycolate -> H2O2 + Glyoxalate  (cytosol)
   Genes: peg.504

4. 4-Hydroxy-2-oxoglutarate glyoxylate-lyase (rxn00328), EC 4.1.3.16
   4-Hydroxy-2-oxoglutarate <-> Pyruvate + Glyoxalate  (cytosol)
   Genes: peg.1086

5. hydrogen-peroxide:hydrogen-peroxide oxidoreductase (rxn00006), EC 1.11.1.21, 1.11.1.6
   2 H2O2 -> 2 H2O + O2  (cytosol)
   Genes: peg.866

Genes: peg.1421, peg.504, peg.1086, peg.866